# Cardiolipin Biosynthesis CL(i-12:0/i-21:0/a-21:0/i-16:0) (SMP0054053, PW054961)

Organism: Homo sapiens
Category: Disease

## Summary
Cardiolipin (CL) is an important component of the inner mitochondrial membrane where it constitutes about 20% of the total lipid composition. It is essential for the optimal function of numerous enzymes that are involved in mitochondrial energy metabolism. (Wikipedia) Cardiolipin biosynthesis occurs mainly in the mitochondria, but there also exists an alternative synthesis route for CDP-diacylglycerol that takes place in the endoplasmic reticulum. This second route may supplement this pathway. All membrane-localized enzymes are coloured dark green in the image. First, dihydroxyacetone phosphate (or glycerone phosphate) from glycolysis is used by the cytosolic enzyme glycerol-3-phosphate dehydrogenase [NAD(+)] to synthesize sn-glycerol 3-phosphate. Second, the mitochondrial outer membrane enzyme glycerol-3-phosphate acyltransferase esterifies an acyl-group to the sn-1 position of sn-glycerol 3-phosphate to form 1-acyl-sn-glycerol 3-phosphate (lysophosphatidic acid or LPA). Third, the enzyme 1-acyl-sn-glycerol-3-phosphate acyltransferase converts LPA into phosphatidic acid (PA or 1,2-diacyl-sn-glycerol 3-phosphate) by esterifying an acyl-group to the sn-2 position of the glycerol backbone. PA is then transferred to the inner mitochondrial membrane to continue cardiolipin synthesis. Fourth, magnesium-dependent phosphatidate cytidylyltransferase catalyzes the conversion of PA into CDP-diacylglycerol. Fifth, CDP-diacylglycerol--glycerol-3-phosphate 3-phosphatidyltransferase synthesizes phosphatidylglycerophosphate (PGP). Sixth, phosphatidylglycerophosphatase and protein-tyrosine phosphatase dephosphorylates PGP to form phosphatidylglycerol (PG). Last, cardiolipin synthase catalyzes the synthesis of cardiolipin by transferring a phosphatidyl group from a second CDP-diacylglycerol to PG. It requires a divalent metal cation cofactor. Newly synthesized cardiolipins undergo remodeling, a process carried out by the enzyme tafazzin. A mutated tafazzin gene disrupts this post-synthetic remodeling and causes Barth syndrome (BTHS), an X-linked human disease (PMID: 16973164). BTHS patients seem to lack acyl specificity and consequently, many potential cardiolipin species can exist (PMID: 16226238).

## Reactions
1. NADH + Dihydroxyacetone phosphate + Hydrogen Ion => NAD + Glycerol 3-phosphate; enzyme: Glycerol-3-phosphate dehydrogenase [NAD(+)], cytoplasmic (GPD1)
2. Isododecanoyl-CoA + Glycerol 3-phosphate => Coenzyme A + LPA(i-12:0/0:0); enzyme: Glycerol-3-phosphate acyltransferase 1, mitochondrial (GPAM)
3. LPA(i-12:0/0:0) + Isoheneicosanoyl-CoA => Coenzyme A + PA(i-12:0/i-21:0); enzyme: 1-acyl-sn-glycerol-3-phosphate acyltransferase epsilon (AGPAT5)
4. Cytidine triphosphate + PA(i-12:0/i-21:0) => CDP-DG(i-12:0/i-21:0) + Pyrophosphate; enzyme: Phosphatidate cytidylyltransferase 2 (CDS2); EC 2.7.7.41
5. CDP-DG(i-12:0/i-21:0) + Glycerol 3-phosphate => Cytidine monophosphate + PGP(i-12:0/i-21:0); enzyme: CDP-diacylglycerol--glycerol-3-phosphate 3-phosphatidyltransferase, mitochondrial (PGS1); EC 2.7.8.5
6. Water + PGP(i-12:0/i-21:0) => Phosphate + PG(i-12:0/i-21:0); enzyme: Phosphatidylglycerophosphatase and protein-tyrosine phosphatase 1 (PTPMT1)
7. CDP-DG(a-21:0/i-16:0) + PG(i-12:0/i-21:0) => Cytidine monophosphate + CL(i-12:0/i-21:0/a-21:0/i-16:0); enzyme: Cardiolipin synthase (CRLS1)

## Linked pathways
Glycolysis via Dihydroxyacetone phosphate

## Proteins
Phosphatidate cytidylyltransferase 2 (CDS2, O95674); Cardiolipin synthase (CRLS1, Q9UJA2); CDP-diacylglycerol--glycerol-3-phosphate 3-phosphatidyltransferase, mitochondrial (PGS1, Q32NB8); Glycerol-3-phosphate acyltransferase 1, mitochondrial (GPAM, Q9HCL2); Glycerol-3-phosphate dehydrogenase [NAD(+)], cytoplasmic (GPD1, P21695); Phosphatidylglycerophosphatase and protein-tyrosine phosphatase 1 (PTPMT1, Q8WUK0); 1-acyl-sn-glycerol-3-phosphate acyltransferase epsilon (AGPAT5, Q9NUQ2)

## Metabolites
CDP-DG(a-21:0/i-16:0); CDP-DG(i-12:0/i-21:0); CL(i-12:0/i-21:0/a-21:0/i-16:0); Coenzyme A; Cytidine monophosphate; Cytidine triphosphate; Dihydroxyacetone phosphate; Glycerol 3-phosphate; Hydrogen Ion; Isododecanoyl-CoA; Isoheneicosanoyl-CoA; LPA(i-12:0/0:0); NAD; NADH; PA(i-12:0/i-21:0); PG(i-12:0/i-21:0); PGP(i-12:0/i-21:0); Phosphate; Pyrophosphate; Water

## References
PMID 16678169, PMID 21173190, PMID 22409430, PMID 18238778, PMID 16460752, PMID 24549054, PMID 7772607, PMID 14702039, PMID 17974005